# Histidine metabolism - Enterobacter sp. R4-368
KEGG pathway enr00340
Organism: Enterobacter sp. R4-368 (Prokaryotes > Bacteria > Enterobacteria > Enterobacter)
Derived from the reference map by orthology, which does not show that the pathway is active here.
Class: Metabolism > Amino acid metabolism

## Histidine biosynthesis, PRPP => histidine (module M00026, complete in this genome)
(1) 5-Phospho-alpha-D-ribose 1-diphosphate <=> 1-(5-Phospho-D-ribosyl)-ATP. 1-(5-Phospho-D-ribosyl)-ATP + Diphosphate <=> ATP + 5-Phospho-alpha-D-ribose 1-diphosphate (R01071, EC 2.4.2.17). Catalysed by ATP phosphoribosyltransferase: hisG (H650_05915).
(2) 1-(5-Phospho-D-ribosyl)-ATP => Phosphoribosyl-AMP. 1-(5-Phospho-D-ribosyl)-ATP + H2O <=> Phosphoribosyl-AMP + Diphosphate (R04035, EC 3.6.1.31). Catalysed by phosphoribosyl-AMP cyclohydrolase / phosphoribosyl-ATP pyrophosphohydrolase: H650_05950.
(3) Phosphoribosyl-AMP => 5-(5-Phospho-D-ribosylaminoformimino)-1-(5-phosphoribosyl)-imidazole-4-carboxamide. Phosphoribosyl-AMP + H2O <=> 5-(5-Phospho-D-ribosylaminoformimino)-1-(5-phosphoribosyl)-imidazole-4-carboxamide (R04037, EC 3.5.4.19). Catalysed by phosphoribosyl-AMP cyclohydrolase / phosphoribosyl-ATP pyrophosphohydrolase: H650_05950.
(4) 5-(5-Phospho-D-ribosylaminoformimino)-1-(5-phosphoribosyl)-imidazole-4-carboxamide <=> N-(5'-Phospho-D-1'-ribulosylformimino)-5-amino-1-(5''-phospho-D-ribosyl)-4-imidazolecarboxamide (R04640, EC 5.3.1.16). Catalysed by phosphoribosylformimino-5-aminoimidazole carboxamide ribotide isomerase: H650_05940.
(5) N-(5'-Phospho-D-1'-ribulosylformimino)-5-amino-1-(5''-phospho-D-ribosyl)-4-imidazolecarboxamide => D-erythro-1-(Imidazol-4-yl)glycerol 3-phosphate. N-(5'-Phospho-D-1'-ribulosylformimino)-5-amino-1-(5''-phospho-D-ribosyl)-4-imidazolecarboxamide + L-Glutamine <=> D-erythro-1-(Imidazol-4-yl)glycerol 3-phosphate + 1-(5'-Phosphoribosyl)-5-amino-4-imidazolecarboxamide + L-Glutamate (R04558, EC 4.3.2.10). Catalysed by imidazole glycerol-phosphate synthase subunit HisF: H650_05945; imidazole glycerol-phosphate synthase subunit HisH: hisH (H650_05935).
(6) D-erythro-1-(Imidazol-4-yl)glycerol 3-phosphate => 3-(Imidazol-4-yl)-2-oxopropyl phosphate. D-erythro-1-(Imidazol-4-yl)glycerol 3-phosphate <=> 3-(Imidazol-4-yl)-2-oxopropyl phosphate + H2O (R03457, EC 4.2.1.19). Catalysed by imidazoleglycerol-phosphate dehydratase / histidinol-phosphatase: H650_05930.
(7) 3-(Imidazol-4-yl)-2-oxopropyl phosphate <=> L-Histidinol phosphate. L-Histidinol phosphate + 2-Oxoglutarate <=> 3-(Imidazol-4-yl)-2-oxopropyl phosphate + L-Glutamate (R03243, EC 2.6.1.9). Catalysed by histidinol-phosphate aminotransferase: H650_05925.
(8) L-Histidinol phosphate => L-Histidinol. L-Histidinol phosphate + H2O <=> L-Histidinol + Orthophosphate (R03013, EC 3.1.3.15). Catalysed by imidazoleglycerol-phosphate dehydratase / histidinol-phosphatase: H650_05930.
(9) L-Histidinol => L-Histidinal. L-Histidinol + NAD+ <=> L-Histidinal + NADH + H+ (R03012, EC 1.1.1.23). Catalysed by histidinol dehydrogenase: hisD (H650_05920).
(10) L-Histidinal => L-Histidine. L-Histidinal + H2O + NAD+ <=> L-Histidine + NADH + H+ (R01163, EC 1.1.1.23). Catalysed by histidinol dehydrogenase: hisD.

## Histidine degradation, histidine => N-formiminoglutamate => glutamate (module M00045, complete in this genome)
(1) L-Histidine => Urocanate. L-Histidine <=> Urocanate + Ammonia (R01168, EC 4.3.1.3). Catalysed by histidine ammonia-lyase: H650_07620, H650_07660.
(2) Urocanate => 4-Imidazolone-5-propanoate. 4-Imidazolone-5-propanoate <=> Urocanate + H2O (R02914, EC 4.2.1.49). Catalysed by urocanate hydratase: H650_07645.
(3) 4-Imidazolone-5-propanoate => N-Formimino-L-glutamate. 4-Imidazolone-5-propanoate + H2O <=> N-Formimino-L-glutamate (R02288, EC 3.5.2.7). Catalysed by imidazolonepropionase: H650_07650.
(4) N-Formimino-L-glutamate => N-Formyl-L-glutamate. N-Formimino-L-glutamate + H2O <=> N-Formyl-L-glutamate + Ammonia (R02286, EC 3.5.3.13). Catalysed by formimidoylglutamate deiminase: H650_07605.
(5) N-Formyl-L-glutamate => L-Glutamate. N-Formyl-L-glutamate + H2O <=> Formate + L-Glutamate (R00525, EC 3.5.1.68). Catalysed by N-formylglutamate deformylase: H650_07655.

## Further reactions
- L-Glutamate + L-Cysteine => gamma-L-Glutamyl-L-cysteine. ATP + L-Glutamate + L-Cysteine <=> ADP + Orthophosphate + gamma-L-Glutamyl-L-cysteine (R00894, EC 6.3.2.2). Catalysed by glutamate---cysteine ligase: H650_09580.
- Imidazole-4-acetaldehyde => Imidazole-4-acetate. Imidazole-4-acetaldehyde + NAD+ + H2O <=> Imidazole-4-acetate + NADH + H+ (R04065, EC 1.2.1.3). Catalysed by aldehyde dehydrogenase (NAD+): H650_03315.

## Modules complete in this genome
- Histidine biosynthesis, PRPP => histidine (M00026)
- Histidine degradation, histidine => N-formiminoglutamate => glutamate (M00045)
